Organism: Homo sapiens
Category: Metabolic

## Steps
1. NADH + Dihydroxyacetone phosphate + Hydrogen Ion => NAD + Glycerol 3-phosphate; catalysed by Glycerol-3-phosphate dehydrogenase [NAD(+)], cytoplasmic (GPD1)
2. Octanoyl-CoA + Glycerol 3-phosphate => Coenzyme A + LPA(8:0/0:0); catalysed by Glycerol-3-phosphate acyltransferase 1, mitochondrial (GPAM)
3. LPA(8:0/0:0) + Pentadecanoyl-CoA => Coenzyme A + PA(8:0/15:0); catalysed by 1-acyl-sn-glycerol-3-phosphate acyltransferase alpha (AGPAT1)
4. Water + PA(8:0/15:0) => DG(8:0/15:0/0:0) + Phosphate; catalysed by Phosphatidate phosphatase LPIN1 (LPIN1)
5. Docosanoyl-CoA + DG(8:0/15:0/0:0) => Coenzyme A + TG(8:0/15:0/22:0); catalysed by Diacylglycerol O-acyltransferase 1 (DGAT1)

## Linked pathways
Glycolysis via Dihydroxyacetone phosphate

## Proteins
Glycerol-3-phosphate acyltransferase 1, mitochondrial (GPAM, Q9HCL2); Glycerol-3-phosphate dehydrogenase [NAD(+)], cytoplasmic (GPD1, P21695); 1-acyl-sn-glycerol-3-phosphate acyltransferase alpha (AGPAT1, Q99943); Diacylglycerol O-acyltransferase 1 (DGAT1, O75907); Phosphatidate phosphatase LPIN1 (LPIN1, Q14693)

## Metabolites
Coenzyme A; DG(8:0/15:0/0:0); Dihydroxyacetone phosphate; Docosanoyl-CoA; Glycerol 3-phosphate; Hydrogen Ion; LPA(8:0/0:0); NAD; NADH; Octanoyl-CoA; PA(8:0/15:0); Pentadecanoyl-CoA; Phosphate; TG(8:0/15:0/22:0); Water

## Description
A triglyceride (TG, triacylglycerol, TAG, or triacylglyceride) is an ester derived from glycerol and three fatty acids. Triglycerides are the main constituents of body fat in humans and other animals, as well as vegetable fat. They are also present in the blood to enable the bidirectional transference of adipose fat and blood glucose from the liver, and are a major component of human skin oils. (Wikipedia) De novo biosynthesis of triglycerides is also known as the phosphatidic acid pathway, and it is mainly associated with the liver and adipose tissue. All membrane-localized enzymes are coloured dark green in the image. First, dihydroxyacetone phosphate (or glycerone phosphate) from glycolysis is used by the cytosolic enzyme glycerol-3-phosphate dehydrogenase [NAD(+)] to synthesize sn-glycerol 3-phosphate. Second, the mitochondrial outer membrane enzyme glycerol-3-phosphate acyltransferase esterifies an acyl-group to the sn-1 position of sn-glycerol 3-phosphate to form 1-acyl-sn-glycerol 3-phosphate (lysophosphatidic acid or LPA). The next three steps are localized to the endoplasmic reticulum membrane. The enzyme 1-acyl-sn-glycerol-3-phosphate acyltransferase converts LPA into phosphatidic acid (1,2-diacyl-sn-glycerol 3-phosphate) by esterifying an acyl-group to the sn-2 position of the glycerol backbone. Next, magnesium-dependent phosphatidate phosphatase catalyzes the conversion of phosphatidic acid into diacylglycerol. Last, the enzyme diacylglycerol O-acyltransferase synthesizes triacylglycerol from diacylglycerol and a fatty acyl-CoA.

## References
PMID 18238778, PMID 21873652, PMID 16214399, PMID 8944226, PMID 24549054, PMID 7772607, PMID 14702039, PMID 17974005

Pathway: De Novo Triacylglycerol Biosynthesis TG(8:0/15:0/22:0) (SMP0026722, PW027597)